A KEGG organism pathway
Organism: Aminobacter sp. Y103A (Prokaryotes > Bacteria > Alphaproteobacteria > Aminobacter)
Genes are placed on KEGG's reference pathway by orthology. The organism may not use every step.

Genes:
Amn_01250: 30S ribosomal protein S1 [K02945]
Amn_26290: 30S ribosomal protein S2 [K02967]
Amn_29100: 30S ribosomal protein S3 [K02982]
Amn_25380: 30S ribosomal protein S4 [K02986]
Amn_28990: 30S ribosomal protein S5 [K02988]
Amn_19350: 30S ribosomal protein S6 [K02990]
Amn_29200: 30S ribosomal protein S7 [K02992]
Amn_29020: 30S ribosomal protein S8 [K02994]
Amn_24480: 30S ribosomal protein S9 [K02996]
Amn_29170: 30S ribosomal protein S10 [K02946]
Amn_28930: 30S ribosomal protein S11 [K02948]
Amn_29210: 30S ribosomal protein S12 [K02950]
Amn_28940: 30S ribosomal protein S13 [K02952]
Amn_29030: 30S ribosomal protein S14 [K02954]
Amn_07110: 30S ribosomal protein S15 [K02956]
Amn_53880: 30S ribosomal protein S16 [K02959]
Amn_29070: 30S ribosomal protein S17 [K02961]
Amn_19340: 30S ribosomal protein S18 [K02963]
Amn_29120: 30S ribosomal protein S19 [K02965]
Amn_07280: 30S ribosomal protein S20 [K02968]
Amn_43860: 30S ribosomal protein S21 [K02970]
Amn_29290: 50S ribosomal protein L1 [K02863]
Amn_29130: 50S ribosomal protein L2 [K02886]
Amn_29160: 50S ribosomal protein L3 [K02906]
Amn_29150: 50S ribosomal protein L4 [K02926]
Amn_29040: 50S ribosomal protein L5 [K02931]
Amn_29010: 50S ribosomal protein L6 [K02933]
Amn_29270: 50S ribosomal protein L7/L12 [K02935]
Amn_19330: 50S ribosomal protein L9 [K02939]
Amn_29280: 50S ribosomal protein L10 [K02864]
Amn_29300: 50S ribosomal protein L11 [K02867]
Amn_24490: 50S ribosomal protein L13 [K02871]
Amn_29060: 50S ribosomal protein L14 [K02874]
Amn_28970: 50S ribosomal protein L15 [K02876]
Amn_29090: 50S ribosomal protein L16 [K02878]
Amn_28910: 50S ribosomal protein L17 [K02879]
Amn_29000: 50S ribosomal protein L18 [K02881]
Amn_52420: 50S ribosomal protein L19 [K02884]
Amn_00570: 50S ribosomal protein L20 [K02887]
Amn_50480: 50S ribosomal protein L21 [K02888]
Amn_29110: 50S ribosomal protein L22 [K02890]
Amn_29140: 50S ribosomal protein L23 [K02892]
Amn_29050: 50S ribosomal protein L24 [K02895]
Amn_40220: 50S ribosomal protein L25 [K02897]
Amn_50470: 50S ribosomal protein L27 [K02899]
Amn_46380: 50S ribosomal protein L28 [K02902]
Amn_29080: 50S ribosomal protein L29 [K02904]
Amn_28980: 50S ribosomal protein L30 [K02907]
Amn_49130: 50S ribosomal protein L31 [K02909]
Amn_49910: 50S ribosomal protein L32 [K02911]
Amn_25920: 50S ribosomal protein L33 [K02913]
Amn_00560: 50S ribosomal protein L35 [K02916]
Amn_48750: 50S ribosomal protein L36 [K02919]
Amn_r00030: 5S ribosomal RNA [K01985]

Name of this pathway: Ribosome - Aminobacter sp. Y103A
KEGG pathway amis03010
Class: Genetic Information Processing > Translation
